Pathway: Carbon metabolism - Dermacentor albipictus (winter tick)
KEGG pathway dalb01200
Organism: Dermacentor albipictus (winter tick) (Eukaryotes > Animals > other Arthropods > Chelicerates)
Projected from a reference pathway through KEGG orthologs, so not all of it need apply to this organism.
Class: Pathway map

Carbon metabolism is the most basic aspect of life. This map presents an overall view of central carbon metabolism, where the number of carbons is shown for each compound denoted by a circle, excluding a cofactor (CoA, CoM, THF, or THMPT) that is replaced by an asterisk. The map contains carbon utilization pathways of glycolysis (map00010), pentose phosphate pathway (map00030), and citrate cycle (map00020), and six known carbon fixation pathways (map00710 and map00720) as well as some pathways of methane metabolism (map00680). The six carbon fixation pathways are: (1) reductive pentose phosphate cycle (Calvin cycle) in plants and cyanobacteria that perform oxygenic photosynthesis, (2) reductive citrate cycle in photosynthetic green sulfur bacteria and some chemolithoautotrophs, (3) 3-hydroxypropionate bi-cycle in photosynthetic green nonsulfur bacteria, two variants of 4-hydroxybutyrate pathways in Crenarchaeota called (4) hydroxypropionate-hydroxybutyrate cycle and (5) dicarboxylate-hydroxybutyrate cycle, and (6) reductive acetyl-CoA pathway in methanogenic bacteria.

Pentose phosphate pathway (Pentose phosphate cycle) (module M00004, complete in this genome)
(1) beta-D-Glucose 6-phosphate => D-Glucono-1,5-lactone 6-phosphate. beta-D-Glucose 6-phosphate + NADP+ <=> D-Glucono-1,5-lactone 6-phosphate + NADPH + H+ (R02736, EC 1.1.1.363, 1.1.1.49). Catalysed by glucose-6-phosphate 1-dehydrogenase: Zw (135906218). Alternatively: beta-D-Glucose 6-phosphate + NAD+ <=> D-Glucono-1,5-lactone 6-phosphate + NADH + H+ (R10907, EC 1.1.1.363). Catalysed by glucose-6-phosphate 1-dehydrogenase: Zw.
(2) D-Glucono-1,5-lactone 6-phosphate => 6-Phospho-D-gluconate. D-Glucono-1,5-lactone 6-phosphate + H2O <=> 6-Phospho-D-gluconate (R02035, EC 3.1.1.31). Catalysed by 6-phosphogluconolactonase: Pgls (135905731).
(3) 6-Phospho-D-gluconate => D-Ribulose 5-phosphate. 6-Phospho-D-gluconate + NADP+ <=> D-Ribulose 5-phosphate + CO2 + NADPH + H+ (R01528, EC 1.1.1.44). Catalysed by 6-phosphogluconate dehydrogenase: Pgd (135899826). Alternatively: 6-Phospho-D-gluconate + NAD+ <=> D-Ribulose 5-phosphate + CO2 + NADH + H+ (R10221, EC 1.1.1.343). Catalysed by 6-phosphogluconate dehydrogenase: Pgd.
(4) D-Ribulose 5-phosphate <=> D-Xylulose 5-phosphate (R01529, EC 5.1.3.1). Catalysed by ribulose-phosphate 3-epimerase: Rpe (135915399).
(5) From the product of step 3: D-Ribulose 5-phosphate <=> D-Ribose 5-phosphate. D-Ribose 5-phosphate <=> D-Ribulose 5-phosphate (R01056, EC 5.3.1.6). Catalysed by ribose 5-phosphate isomerase A: Rpi (135898019).
(6) D-Ribose 5-phosphate + D-Xylulose 5-phosphate <=> Sedoheptulose 7-phosphate + D-Glyceraldehyde 3-phosphate. Sedoheptulose 7-phosphate + D-Glyceraldehyde 3-phosphate <=> D-Ribose 5-phosphate + D-Xylulose 5-phosphate (R01641, EC 2.2.1.1). Catalysed by transketolase: 135897034.
(7) Sedoheptulose 7-phosphate + D-Glyceraldehyde 3-phosphate <=> D-Erythrose 4-phosphate + D-Fructose 6-phosphate (R08575, EC 2.2.1.2). Catalysed by transaldolase: Taldo (135898715).
(8) D-Erythrose 4-phosphate + D-Xylulose 5-phosphate <=> D-Fructose 6-phosphate + D-Glyceraldehyde 3-phosphate. D-Fructose 6-phosphate + D-Glyceraldehyde 3-phosphate <=> D-Erythrose 4-phosphate + D-Xylulose 5-phosphate (R01067, EC 2.2.1.1). Catalysed by transketolase: 135897034.
(9) D-Fructose 6-phosphate <=> alpha-D-Glucose 6-phosphate. alpha-D-Glucose 6-phosphate <=> D-Fructose 6-phosphate (R13199, EC 5.3.1.9). Catalysed by glucose-6-phosphate isomerase: Pgi (139054212).
(10) alpha-D-Glucose 6-phosphate <=> beta-D-Glucose 6-phosphate (R02739, EC 5.3.1.9). Catalysed by glucose-6-phosphate isomerase: Pgi.

Glycolysis (Embden-Meyerhof pathway), glucose => pyruvate (module M00001, complete in this genome)
(1) alpha-D-Glucose => alpha-D-Glucose 6-phosphate. ATP + alpha-D-Glucose <=> ADP + alpha-D-Glucose 6-phosphate (R01786, EC 2.7.1.1). Catalysed by hexokinase: Hex-A (135900851). Alternatively: alpha-D-Glucose + ADP <=> alpha-D-Glucose 6-phosphate + AMP (R09085, EC 2.7.1.147). Catalysed by ADP-dependent glucokinase: 135915828.
(2) alpha-D-Glucose 6-phosphate <=> D-Fructose 6-phosphate. Reaction R13199 (Pgi), as in step 9 of module M00004.
(3) D-Fructose 6-phosphate => D-Fructose 1,6-bisphosphate. ATP + D-Fructose 6-phosphate <=> ADP + D-Fructose 1,6-bisphosphate (R00756, EC 2.7.1.11). Catalysed by 6-phosphofructokinase 1: Pfk (135908478).
(4) D-Fructose 1,6-bisphosphate <=> Glycerone phosphate + D-Glyceraldehyde 3-phosphate (R01068, EC 4.1.2.13). Catalysed by fructose-bisphosphate aldolase, class I: Ald1 (135915475).
(5) Glycerone phosphate <=> D-Glyceraldehyde 3-phosphate. D-Glyceraldehyde 3-phosphate <=> Glycerone phosphate (R01015, EC 5.3.1.1). Catalysed by triosephosphate isomerase (TIM): Tpi (135910748).
(6) D-Glyceraldehyde 3-phosphate <=> 3-Phospho-D-glyceroyl phosphate. D-Glyceraldehyde 3-phosphate + Orthophosphate + NAD+ <=> 3-Phospho-D-glyceroyl phosphate + NADH + H+ (R01061, EC 1.2.1.12). Catalysed by glyceraldehyde 3-phosphate dehydrogenase (phosphorylating): 139056017.
(7) 3-Phospho-D-glyceroyl phosphate <=> 3-Phospho-D-glycerate. ATP + 3-Phospho-D-glycerate <=> ADP + 3-Phospho-D-glyceroyl phosphate (R01512, EC 2.7.2.3). Catalysed by phosphoglycerate kinase: Pgk (135914081).
(8) 3-Phospho-D-glycerate <=> 2-Phospho-D-glycerate. 2-Phospho-D-glycerate <=> 3-Phospho-D-glycerate (R01518, EC 5.4.2.12). Catalysed by 2,3-bisphosphoglycerate-independent phosphoglycerate mutase: 135918904.
(9) 2-Phospho-D-glycerate <=> Phosphoenolpyruvate. 2-Phospho-D-glycerate <=> Phosphoenolpyruvate + H2O (R00658, EC 4.2.1.11). Catalysed by enolase 1/2/3: Eno (135915503).
(10) Phosphoenolpyruvate => Pyruvate. ATP + Pyruvate <=> ADP + Phosphoenolpyruvate (R00200, EC 2.7.1.40). Catalysed by pyruvate kinase: 139059181.

Citrate cycle (TCA cycle, Krebs cycle) (module M00009, complete in this genome)
(1) Acetyl-CoA + Oxaloacetate <=> Citrate. Citrate + CoA <=> Acetyl-CoA + H2O + Oxaloacetate (R00351, EC 2.3.3.1). Catalysed by citrate synthase: kdn (135915315).
(2) Citrate => Isocitrate. Citrate <=> cis-Aconitate + H2O (R01325, EC 4.2.1.3). Catalysed by aconitate hydratase: 135898630, 135917012. Then: Isocitrate <=> cis-Aconitate + H2O (R01900, EC 4.2.1.3). Catalysed by aconitate hydratase: 135898630, 135917012. Alternatively: Citrate <=> Isocitrate (R01324, EC 4.2.1.3). Catalysed by aconitate hydratase: 135898630, 135917012.
(3) Isocitrate => 2-Oxoglutarate. Isocitrate + NADP+ <=> Oxalosuccinate + NADPH + H+ (R01899, EC 1.1.1.42). Catalysed by isocitrate dehydrogenase: 135901441, 135901444, 135901927, 135908355, 135910166, 135919728. Then: Oxalosuccinate <=> 2-Oxoglutarate + CO2 (R00268, EC 1.1.1.42). Catalysed by isocitrate dehydrogenase: 135901441, 135901444, 135901927, 135908355, 135910166, 135919728. Alternatively: Isocitrate + NADP+ <=> 2-Oxoglutarate + CO2 + NADPH + H+ (R00267, EC 1.1.1.42). Catalysed by isocitrate dehydrogenase: 135901441, 135901444, 135901927, 135908355, 135910166, 135919728. Alternatively: Isocitrate + NAD+ <=> 2-Oxoglutarate + CO2 + NADH + H+ (R00709, EC 1.1.1.41). Catalysed by isocitrate dehydrogenase (NAD+): 135901116, 135903657, Idh3a (135909603), 135921828, 139059957.
(4) 2-Oxoglutarate + Enzyme N6-(lipoyl)lysine => [Dihydrolipoyllysine-residue succinyltransferase] S-succinyldihydrolipoyllysine. 2-Oxoglutarate + Thiamin diphosphate <=> 3-Carboxy-1-hydroxypropyl-ThPP + CO2 (R00621, EC 1.2.4.2). Catalysed by 2-oxoglutarate dehydrogenase E1 component: Ogdh (135907044). Then: 3-Carboxy-1-hydroxypropyl-ThPP + Enzyme N6-(lipoyl)lysine <=> [Dihydrolipoyllysine-residue succinyltransferase] S-succinyldihydrolipoyllysine + Thiamin diphosphate (R03316, EC 1.2.4.2). Catalysed by 2-oxoglutarate dehydrogenase E1 component: Ogdh. Alternatively: 2-Oxoglutarate + Enzyme N6-(lipoyl)lysine <=> [Dihydrolipoyllysine-residue succinyltransferase] S-succinyldihydrolipoyllysine + CO2 (R01700, EC 1.2.4.2). Catalysed by 2-oxoglutarate dehydrogenase E1 component: Ogdh.
(5) [Dihydrolipoyllysine-residue succinyltransferase] S-succinyldihydrolipoyllysine => Succinyl-CoA + Enzyme N6-(dihydrolipoyl)lysine. Succinyl-CoA + Enzyme N6-(dihydrolipoyl)lysine <=> CoA + [Dihydrolipoyllysine-residue succinyltransferase] S-succinyldihydrolipoyllysine (R02570, EC 2.3.1.61). Catalysed by 2-oxoglutarate dehydrogenase E2 component (dihydrolipoamide succinyltransferase): 135905694.
(6) Enzyme N6-(dihydrolipoyl)lysine => Enzyme N6-(lipoyl)lysine. Enzyme N6-(dihydrolipoyl)lysine + NAD+ <=> Enzyme N6-(lipoyl)lysine + NADH + H+ (R07618, EC 1.8.1.4). Catalysed by dihydrolipoyl dehydrogenase: 135909237.
(7) Succinyl-CoA <=> Succinate. GTP + Succinate + CoA <=> GDP + Orthophosphate + Succinyl-CoA (R00432, EC 6.2.1.4). Catalysed by succinyl-CoA synthetase alpha subunit: Scsalpha1 (139054338); succinyl-CoA synthetase beta subunit: ScsbetaA (135909340), ScsbetaG (135916354). Alternatively: ITP + Succinate + CoA <=> IDP + Orthophosphate + Succinyl-CoA (R00727, EC 6.2.1.4). Catalysed by succinyl-CoA synthetase alpha subunit: Scsalpha1; succinyl-CoA synthetase beta subunit: ScsbetaA, ScsbetaG.
(8) Succinate <=> Fumarate. Quinone + Succinate <=> Hydroquinone + Fumarate (R02164, EC 1.3.5.1). Catalysed by succinate dehydrogenase (ubiquinone) flavoprotein subunit: SdhA (135908683); succinate dehydrogenase (ubiquinone) iron-sulfur subunit: 135898868; succinate dehydrogenase (ubiquinone) cytochrome b560 subunit: 135910064, 135910065; succinate dehydrogenase (ubiquinone) membrane anchor subunit: SdhD (135898378).
(9) Fumarate <=> (S)-Malate. (S)-Malate <=> Fumarate + H2O (R01082, EC 4.2.1.2). Catalysed by fumarate hydratase, class II: 135919720.
(10) (S)-Malate <=> Oxaloacetate. (S)-Malate + NAD+ <=> Oxaloacetate + NADH + H+ (R00342, EC 1.1.1.37). Catalysed by malate dehydrogenase: 135899667, 135899668, 135899671, 135899674, 135914043, 135914045; malate dehydrogenase: Mdh2 (135918911).

Glycine cleavage system (module M00621, complete in this genome)
(1) Glycine + Lipoylprotein <=> [Protein]-S8-aminomethyldihydrolipoyllysine + CO2 (R03425, EC 1.4.4.2). Catalysed by glycine cleavage system P protein (glycine dehydrogenase): 135921868.
(2) [Protein]-S8-aminomethyldihydrolipoyllysine + Tetrahydrofolate <=> Dihydrolipoylprotein + 5,10-Methylenetetrahydrofolate + Ammonia (R04125, EC 2.1.2.10). Catalysed by glycine cleavage system T protein (aminomethyltransferase): 135901404.
(3) Dihydrolipoylprotein => Lipoylprotein. Dihydrolipoylprotein + NAD+ <=> Lipoylprotein + NADH + H+ (R03815, EC 1.8.1.4). Catalysed by dihydrolipoyl dehydrogenase: 135909237.
(4) From the substrate of step 2: Glycine + Tetrahydrofolate => Ammonia + 5,10-Methylenetetrahydrofolate. Glycine + Tetrahydrofolate + NAD+ <=> 5,10-Methylenetetrahydrofolate + Ammonia + CO2 + NADH + H+ (R01221, EC 1.4.1.27). Catalysed by glycine cleavage system P protein (glycine dehydrogenase): 135921868; dihydrolipoyl dehydrogenase: 135909237; glycine cleavage system T protein (aminomethyltransferase): 135901404; glycine cleavage system H protein: ppl (139054090).

Serine biosynthesis, glycerate-3P => serine (module M00020, complete in this genome)
(1) 3-Phospho-D-glycerate => 3-Phosphonooxypyruvate. 3-Phospho-D-glycerate + NAD+ <=> 3-Phosphonooxypyruvate + NADH + H+ (R01513, EC 1.1.1.95). Catalysed by D-3-phosphoglycerate dehydrogenase / 2-oxoglutarate reductase: 135901769.
(2) 3-Phosphonooxypyruvate => O-Phospho-L-serine. O-Phospho-L-serine + 2-Oxoglutarate <=> 3-Phosphonooxypyruvate + L-Glutamate (R04173, EC 2.6.1.52). Catalysed by phosphoserine aminotransferase: 139059184.
(3) O-Phospho-L-serine => L-Serine. O-Phospho-L-serine + H2O <=> L-Serine + Orthophosphate (R00582, EC 3.1.3.3). Catalysed by phosphoserine phosphatase: aay (135903411).

Propanoyl-CoA metabolism, propanoyl-CoA => succinyl-CoA (module M00741, complete in this genome)
(1) Propanoyl-CoA => (S)-Methylmalonyl-CoA. ATP + Propanoyl-CoA + HCO3- <=> ADP + Orthophosphate + (S)-Methylmalonyl-CoA (R01859, EC 6.4.1.3). Catalysed by propionyl-CoA carboxylase alpha subunit: 135915784; propionyl-CoA carboxylase beta subunit: 135918578.
(2) (S)-Methylmalonyl-CoA => (R)-Methylmalonyl-CoA. (R)-Methylmalonyl-CoA <=> (S)-Methylmalonyl-CoA (R02765, EC 5.1.99.1). Catalysed by methylmalonyl-CoA/ethylmalonyl-CoA epimerase: 139059168.
(3) (R)-Methylmalonyl-CoA <=> Succinyl-CoA (R00833, EC 5.4.99.2). Catalysed by methylmalonyl-CoA mutase: 135909241.

Reductive pentose phosphate cycle (Calvin cycle) (module M00165, partly present)
(1) CO2 + D-Ribulose 1,5-bisphosphate => 3-Phospho-D-glycerate. Reaction R00024. No gene is listed for this step.
(2) 3-Phospho-D-glycerate <=> 3-Phospho-D-glyceroyl phosphate. Reaction R01512 (Pgk), as in step 7 of module M00001.
(3) 3-Phospho-D-glyceroyl phosphate <=> D-Glyceraldehyde 3-phosphate. Reaction R01061 (139056017), as in step 6 of module M00001.
(4) D-Glyceraldehyde 3-phosphate <=> Glycerone phosphate. Reaction R01015 (Tpi), as in step 5 of module M00001.
(5) D-Glyceraldehyde 3-phosphate + Glycerone phosphate <=> D-Fructose 1,6-bisphosphate. Reaction R01068 (Ald1), as in step 4 of module M00001.
(6) D-Fructose 1,6-bisphosphate => D-Fructose 6-phosphate. D-Fructose 1,6-bisphosphate + H2O <=> D-Fructose 6-phosphate + Orthophosphate (R00762, EC 3.1.3.11). Catalysed by fructose-1,6-bisphosphatase I: fbp (139046699).
(7) D-Fructose 6-phosphate + D-Glyceraldehyde 3-phosphate <=> D-Erythrose 4-phosphate + D-Xylulose 5-phosphate. Reaction R01067 (135897034), as in step 8 of module M00004.
(8) D-Erythrose 4-phosphate + Glycerone phosphate => Sedoheptulose 1,7-bisphosphate. Sedoheptulose 1,7-bisphosphate <=> Glycerone phosphate + D-Erythrose 4-phosphate (R01829, EC 4.1.2.13). Catalysed by fructose-bisphosphate aldolase, class I: Ald1.
(9) From the product of step 7: D-Erythrose 4-phosphate + D-Fructose 6-phosphate <=> Sedoheptulose 7-phosphate + D-Glyceraldehyde 3-phosphate. Reaction R08575 (Taldo), as in step 7 of module M00004.
(10) From the product of step 8: Sedoheptulose 1,7-bisphosphate => Sedoheptulose 7-phosphate. Reaction R01845. No gene is listed for this step.
(11) Sedoheptulose 7-phosphate + D-Glyceraldehyde 3-phosphate <=> D-Ribose 5-phosphate + D-Xylulose 5-phosphate. Reaction R01641 (135897034), as in step 6 of module M00004.
(12) D-Ribose 5-phosphate <=> D-Ribulose 5-phosphate. Reaction R01056 (Rpi), as in step 5 of module M00004.
(13) From the product of step 11: D-Xylulose 5-phosphate <=> D-Ribulose 5-phosphate. Reaction R01529 (Rpe), as in step 4 of module M00004.
(14) D-Ribulose 5-phosphate => D-Ribulose 1,5-bisphosphate. Reaction R01523. No gene is listed for this step.

Photorespiration (module M00532, partly present)
(1) D-Ribulose 1,5-bisphosphate => 2-Phosphoglycolate + 3-Phospho-D-glycerate. Reaction R03140. No gene is listed for this step.
(2) 2-Phosphoglycolate => Glycolate. 2-Phosphoglycolate + H2O <=> Glycolate + Orthophosphate (R01334, EC 3.1.3.18). Catalysed by phosphoglycolate phosphatase: 135908481.
(3) Glycolate + Oxygen <=> Glyoxylate + Hydrogen peroxide (R00475, EC 1.1.3.15). Catalysed by (S)-2-hydroxy-acid oxidase: 135896300, 135900701, 135901631, 135901874, 135910894, 135912294, 135913671, 135913675, 135913680, 135914273, 135914274, 135914286, 135914294, 135914515, 135918321, 135921181, 139049179, 139049180, 139049181, 139055970.
(4) Hydrogen peroxide => Oxygen. 2 Hydrogen peroxide <=> Oxygen + 2 H2O (R00009, EC 1.11.1.6). Catalysed by catalase: Cat (135911483).
(5) From the product of step 3: Glyoxylate + L-Glutamate => 2-Oxoglutarate + Glycine. Glycine + 2-Oxoglutarate <=> Glyoxylate + L-Glutamate (R00372, EC 2.6.1.44). Catalysed by alanine-glyoxylate transaminase / (R)-3-amino-2-methylpropionate-pyruvate transaminase: 139050987.
* Alternative to step 5: Glyoxylate => Glycine. L-Alanine + Glyoxylate <=> Pyruvate + Glycine (R00369, EC 2.6.1.44). Catalysed by alanine-glyoxylate transaminase / (R)-3-amino-2-methylpropionate-pyruvate transaminase: 139050987.
(6) Glycine => L-Serine. 5,10-Methylenetetrahydrofolate + Glycine + H2O <=> Tetrahydrofolate + L-Serine (R00945, EC 2.1.2.1). Catalysed by glycine hydroxymethyltransferase: 135897565, Shmt (135912944).
(7) L-Serine + Glyoxylate => Hydroxypyruvate + Glycine. Reaction R00588. No gene is listed for this step.
(8) Hydroxypyruvate => D-Glycerate. Reaction R01388 or R01392. No gene is listed for this step.
(9) D-Glycerate => 3-Phospho-D-glycerate. Reaction R01514. No gene is listed for this step.
(10) From the product of step 7: Glycine => Ammonia. Reaction R01221 (135921868, 135909237, 135901404, ppl), as in step 4 of module M00621.

Malonate semialdehyde pathway, propanoyl-CoA => acetyl-CoA (module M00013, partly present)
(1) Propanoyl-CoA => Propenoyl-CoA. Electron-transferring flavoprotein + Propanoyl-CoA <=> Reduced electron-transferring flavoprotein + Propenoyl-CoA (R04432, EC 1.3.8.1). Catalysed by butyryl-CoA dehydrogenase: Arc42 (135904621). Alternatively: Propanoyl-CoA + Oxygen <=> Propenoyl-CoA + Hydrogen peroxide (R12356, EC 1.3.3.6). Catalysed by acyl-CoA oxidase: Acox3 (135900868), ACOX1 (139060178).
(2) Propenoyl-CoA => 3-Hydroxypropionyl-CoA. 3-Hydroxypropionyl-CoA <=> Propenoyl-CoA + H2O (R03045, EC 4.2.1.17). Catalysed by enoyl-CoA hydratase: 135921891.
(3) 3-Hydroxypropionyl-CoA => 3-Hydroxypropanoate. 3-Hydroxypropanoate + CoA <=> 3-Hydroxypropionyl-CoA + H2O (R03158, EC 3.1.2.4). Catalysed by 3-hydroxyisobutyryl-CoA hydrolase: Hibch (135905283).
(4) 3-Hydroxypropanoate => 3-Oxopropanoate. Reaction R01608. No gene is listed for this step.
(5) 3-Oxopropanoate => Acetyl-CoA. 3-Oxopropanoate + CoA + NAD+ <=> Acetyl-CoA + CO2 + NADH + H+ (R00705, EC 1.2.1.18, 1.2.1.27). Catalysed by malonate-semialdehyde dehydrogenase (acetylating) / methylmalonate-semialdehyde dehydrogenase: 139047795. Alternatively: 3-Oxopropanoate + CoA + NADP+ <=> Acetyl-CoA + CO2 + NADPH + H+ (R00706, EC 1.2.1.18). Catalysed by malonate-semialdehyde dehydrogenase (acetylating) / methylmalonate-semialdehyde dehydrogenase: 139047795.

Further reactions
* Crotonoyl-CoA <=> (S)-3-Hydroxybutanoyl-CoA. (S)-3-Hydroxybutanoyl-CoA <=> Crotonoyl-CoA + H2O (R03026, EC 4.2.1.17). Catalysed by enoyl-CoA hydratase: 135921891.
* Acetoacetyl-CoA <=> Acetyl-CoA. 2 Acetyl-CoA <=> CoA + Acetoacetyl-CoA (R00238, EC 2.3.1.9). Catalysed by acetyl-CoA C-acetyltransferase: 135897484, 135917245, 135917277.
* (2S)-Ethylmalonyl-CoA <=> (2R)-Ethylmalonyl-CoA (R09979, EC 5.1.99.1). Catalysed by methylmalonyl-CoA/ethylmalonyl-CoA epimerase: 139059168.
* Pyruvate => Oxaloacetate. ATP + Pyruvate + HCO3- <=> ADP + Orthophosphate + Oxaloacetate (R00344, EC 6.4.1.1). Catalysed by pyruvate carboxylase: PCB (135904336).
* D-Glycerate => 2-Phospho-D-glycerate. D-Glycerate + ATP <=> 2-Phospho-D-glycerate + ADP (R08572, EC 2.7.1.165). Catalysed by glycerate 2-kinase: 135908089.
* Oxaloacetate <=> L-Aspartate. L-Aspartate + 2-Oxoglutarate <=> Oxaloacetate + L-Glutamate (R00355, EC 2.6.1.1). Catalysed by aspartate aminotransferase, cytoplasmic: Got1 (135901472); aspartate aminotransferase, mitochondrial: Got2 (135906268).
* Pyruvate <=> L-Alanine. L-Alanine + 2-Oxoglutarate <=> Pyruvate + L-Glutamate (R00258, EC 2.6.1.2). Catalysed by alanine transaminase: 135898048.
* Glycerone => Glycerone phosphate. ATP + Glycerone <=> ADP + Glycerone phosphate (R01011, EC 2.7.1.29). Catalysed by triose/dihydroxyacetone kinase / FAD-AMP lyase (cyclizing): 135905011.
* (S)-Malate <=> Pyruvate + CO2. (S)-Malate + NADP+ <=> Pyruvate + CO2 + NADPH + H+ (R00216, EC 1.1.1.40). Catalysed by malate dehydrogenase (oxaloacetate-decarboxylating)(NADP+): Men (135910812).
* D-Ribose 5-phosphate <=> 5-Phospho-alpha-D-ribose 1-diphosphate. ATP + D-Ribose 5-phosphate <=> AMP + 5-Phospho-alpha-D-ribose 1-diphosphate (R01049, EC 2.7.6.1). Catalysed by ribose-phosphate pyrophosphokinase: Prps (135920196).
* 2-Oxoglutarate <=> L-Glutamate. L-Glutamate + NADP+ + H2O <=> 2-Oxoglutarate + Ammonia + NADPH + H+ (R00248, EC 1.4.1.3). Catalysed by glutamate dehydrogenase (NAD(P)+): Gdh (139049169).
* Pyruvate => Acetyl-CoA. Pyruvate + CoA + NAD+ <=> Acetyl-CoA + CO2 + NADH + H+ (R00209, EC 1.2.1.104). Catalysed by pyruvate dehydrogenase E1 component subunit alpha: 139060009; pyruvate dehydrogenase E1 component subunit beta: Pdhb (135919313); dihydrolipoyl dehydrogenase: 135909237; pyruvate dehydrogenase E2 component (dihydrolipoyllysine-residue acetyltransferase): muc (139057465).
* Butanoyl-CoA => Crotonoyl-CoA. Butanoyl-CoA + FAD <=> FADH2 + Crotonoyl-CoA (R01175, EC 1.3.3.6, 1.3.8.1). Catalysed by acyl-CoA oxidase: Acox3, ACOX1; butyryl-CoA dehydrogenase: Arc42.
* 2-Oxoglutarate => Succinyl-CoA. 2-Oxoglutarate + CoA + NAD+ <=> Succinyl-CoA + CO2 + NADH + H+ (R08549, EC 1.2.1.105). Catalysed by 2-oxoglutarate dehydrogenase E1 component: Ogdh; dihydrolipoyl dehydrogenase: 135909237; 2-oxoglutarate dehydrogenase E2 component (dihydrolipoamide succinyltransferase): 135905694.
* alpha-D-Glucose 6-phosphate <=> beta-D-Fructose 6-phosphate (R02740, EC 5.3.1.9). Catalysed by glucose-6-phosphate isomerase: Pgi.
* L-Serine => Ammonia + Pyruvate. L-Serine <=> Pyruvate + Ammonia (R00220, EC 4.3.1.17, 4.3.1.19). Catalysed by L-serine/L-threonine ammonia-lyase: Srr (135896538).
* Formaldehyde => Formate. S-Formylglutathione + H2O <=> Formate + Glutathione (R00527, EC 3.1.2.12). Catalysed by S-formylglutathione hydrolase: 139052974.
* Formaldehyde => Formate. S-(Hydroxymethyl)glutathione + NAD+ <=> S-Formylglutathione + NADH + H+ (R06983, EC 1.1.1.284). Catalysed by S-(hydroxymethyl)glutathione dehydrogenase / alcohol dehydrogenase: Fdh (135906460), 135906471.
* D-Glucono-1,5-lactone => D-Gluconic acid. D-Glucono-1,5-lactone + H2O <=> D-Gluconic acid (R01519, EC 3.1.1.17). Catalysed by gluconolactonase: 135913653, 135913655, 135914248, 135914249, 139046989, 139052884, 139052888, 139052891.

Modules complete in this genome
* Serine biosynthesis, glycerate-3P => serine (M00020)
* Citrate cycle, first carbon oxidation, oxaloacetate => 2-oxoglutarate (M00010)
* Citrate cycle, second carbon oxidation, 2-oxoglutarate => oxaloacetate (M00011)
* Glycolysis, core module involving three-carbon compounds (M00002)
* Pentose phosphate pathway (Pentose phosphate cycle) (M00004)
* PRPP biosynthesis, ribose-5P => PRPP (M00005)
* Pentose phosphate pathway, oxidative phase, glucose-6P => ribulose-5P (M00006)
* Glycolysis (Embden-Meyerhof pathway), glucose => pyruvate (M00001)
* Pentose phosphate pathway, non-oxidative phase, fructose-6P => ribose-5P (M00007)
* Citrate cycle (TCA cycle, Krebs cycle) (M00009)
* Propanoyl-CoA metabolism, propanoyl-CoA => succinyl-CoA (M00741)
* Glycine cleavage system (M00621)
* Pyruvate oxidation, pyruvate => acetyl-CoA (M00307)
